Rhodopseudomonas_palustris_CGA009_SEED_model (yw595/SEED): Reactions with no subsystem (part 2 of 3)
Organism: Rhodopseudomonas palustris CGA009
581 reactions and 330 genes.

reaction | equation | compartment | EC | gene rule | PMID
Lysophospholipase L1 (2-acylglycerophosphoglycerol, n-C14:0) (periplasm) | H2O + 1-Acyl-sn-glycero-3-phosphoglycerol tetradecanoyl <-> H+ + Glycerophosphoglycerol + Myristic acid | cytosol | 3.1.1.5 | peg.885 | -
Lysophospholipase L1 (2-acylglycerophosphoglycerol, n-C18:0) (periplasm) | H2O + 1-Acyl-sn-glycero-3-phosphoglycerol octadecanoyl <-> H+ + ocdca + Glycerophosphoglycerol | cytosol | 3.1.1.5 | peg.885 | -
fatty-acid--CoA ligase (octadecanoate) | ATP + CoA + H+ + ocdca -> PPi + AMP + strcoa | cytosol | 6.2.1.3 | (peg.2130) or (peg.2134) or (peg.3696) or (peg.4246) or (peg.4400) or (peg.740) | -
Lysophospholipase L2 (2-acylglycerophosphoethanolamine, n-C18:0) | H2O + 2-Acyl-sn-glycero-3-phosphoethanolamine (n-C18:0) <-> H+ + Glycerophosphoethanolamine + ocdca | cytosol | 3.1.1.5 | peg.885 | -
Lysophospholipase L1 (2-acylglycerophosphoethanolamine, n-C14:0) (periplasm) | H2O + 1-Acyl-sn-glycero-3-phosphoethanolamine tetradecanoyl <-> H+ + Glycerophosphoethanolamine + Myristic acid | cytosol | 3.1.1.5 | peg.885 | -
Lysophospholipase L2 (2-acylglycerophosphoethanolamine, n-C14:0) | H2O + 2-Acyl-sn-glycero-3-phosphoethanolamine tetradecanoyl <-> H+ + Glycerophosphoethanolamine + Myristic acid | cytosol | 3.1.1.5 | peg.885 | -
fatty-acid--CoA ligase (tetradecanoate) | ATP + CoA + H+ + Myristic acid -> PPi + AMP + Myristoyl-CoA | cytosol | 6.2.1.3 | (peg.2130) or (peg.2134) or (peg.3696) or (peg.4246) or (peg.4400) or (peg.740) | -
Lysophospholipase L2 (2-acylglycerophosphoglycerol, n-C14:0) | H2O + 2-Acyl-sn-glycero-3-phosphoglycerol tetradecanoyl <-> H+ + Glycerophosphoglycerol + Myristic acid | cytosol | 3.1.1.5 | peg.885 | -
Lysophospholipase L2 (2-acylglycerophosphoglycerol, n-C18:0) | H2O + 2-Acyl-sn-glycero-3-phosphoglycerol octadecanoyl <-> H+ + ocdca + Glycerophosphoglycerol | cytosol | 3.1.1.5 | peg.885 | -
fatty-acid--CoA ligase (hexadecenoate), peroxisomal | ATP + CoA + H+ + hexadecenoate -> PPi + AMP + Hexadecenoyl-CoA | cytosol | 6.2.1.3 | (peg.2130) or (peg.2134) or (peg.3696) or (peg.4246) or (peg.4400) or (peg.740) | -
fatty-acid--CoA ligase (octadecenoate) | ATP + CoA + H+ + octadecenoate -> PPi + AMP + Octadecenoyl-CoA | cytosol | 6.2.1.3 | (peg.2130) or (peg.2134) or (peg.3696) or (peg.4246) or (peg.4400) or (peg.740) | -
4-methyl-3-oxo-hexanoyl-ACP:NADP+ oxidoreductase | NADPH + H+ + 4-methyl-3-oxo-hexanoyl-ACP <-> NADP + 4-methyl-3-hydroxy-hexanoyl-ACP | cytosol | 1.1.1.0 | (peg.1726) or (peg.3056) or (peg.3532) | -
4-methyl-3-hydroxy-hexanoyl-ACP hydro-lyase | 4-methyl-3-hydroxy-hexanoyl-ACP <-> H2O + 4-methyl-trans-hex-2-enoyl-ACP | cytosol | 4.2.1.0 | peg.2896 | -
4-methyl-trans-hex-2-enoyl-ACP:NADP+ oxidoreductase (A-specific) | NADPH + H+ + 4-methyl-trans-hex-2-enoyl-ACP -> NADP + 4-methyl-hexanoyl-ACP | cytosol | 1.3.1.0 | peg.1842 | -
4-methyl-hexanoyl-ACP:malonyl-[acyl-carrier-protein] C-acyltransferase (decarboxylating) | H+ + Malonyl-acyl-carrierprotein- + 4-methyl-hexanoyl-ACP -> CO2 + ACP + 6-methyl-3-oxo-octanoyl-ACP | cytosol | 2.3.1.0 | (peg.2007 and peg.2727) or (peg.2727 and peg.3054) | -
6-methyl-3-oxo-octanoyl-ACP:NADP+ oxidoreductase | NADPH + H+ + 6-methyl-3-oxo-octanoyl-ACP <-> NADP + 6-methyl-3-hydroxy-octanoyl-ACP | cytosol | 1.1.1.0 | (peg.1726) or (peg.3056) or (peg.3532) | -
6-methyl-3-hydroxy-octanoyl-ACP hydro-lyase | 6-methyl-3-hydroxy-octanoyl-ACP <-> H2O + 6-methyl-trans-oct-2-enoyl-ACP | cytosol | 4.2.1.0 | peg.2896 | -
6-methyl-trans-oct-2-enoyl-ACP:NAD+ oxidoreductase (A-specific) | NADH + H+ + 6-methyl-trans-oct-2-enoyl-ACP -> NAD + 6-methyl-octanoyl-ACP | cytosol | 1.3.1.0 | (peg.1194) or (peg.424) or (peg.4545) | -
6-methyl-octanoyl-ACP:malonyl-[acyl-carrier-protein] C-acyltransferase (decarboxylating) | H+ + Malonyl-acyl-carrierprotein- + 6-methyl-octanoyl-ACP -> CO2 + ACP + 8-methyl-3-oxo-decanoyl-ACP | cytosol | 2.3.1.0 | (peg.2007 and peg.2727) or (peg.2727 and peg.3054) | -
8-methyl-3-oxo-decanoyl-ACP:NADP+ oxidoreductase | NADPH + H+ + 8-methyl-3-oxo-decanoyl-ACP <-> NADP + 8-methyl-3-hydroxy-decanoyl-ACP | cytosol | 1.1.1.0 | (peg.1726) or (peg.3056) or (peg.3532) | -
8-methyl-3-hydroxy-decanoyl-ACP hydro-lyase | 8-methyl-3-hydroxy-decanoyl-ACP <-> H2O + 8-methyl-trans-dec-2-enoyl-ACP | cytosol | 4.2.1.0 | peg.2896 | -
8-methyl-trans-dec-2-enoyl-ACP:NADP+ oxidoreductase (A-specific) | NADPH + H+ + 8-methyl-trans-dec-2-enoyl-ACP -> NADP + 8-methyl-decanoyl-ACP | cytosol | 1.3.1.0 | peg.1842 | -
8-methyl-decanoyl-ACP:malonyl-[acyl-carrier-protein] C-acyltransferase (decarboxylating) | H+ + Malonyl-acyl-carrierprotein- + 8-methyl-decanoyl-ACP -> CO2 + ACP + 10-methyl-3-oxo-dodecanoyl-ACP | cytosol | 2.3.1.0 | (peg.2007 and peg.2727) or (peg.2727 and peg.3054) | -
10-methyl-3-oxo-dodecanoyl-ACP:NADP+ oxidoreductase | NADPH + H+ + 10-methyl-3-oxo-dodecanoyl-ACP <-> NADP + 10-methyl-3-hydroxy-dodecanoyl-ACP | cytosol | 1.1.1.0 | (peg.1726) or (peg.3056) or (peg.3532) | -
10-methyl-3-hydroxy-dodecanoyl-ACP hydro-lyase | 10-methyl-3-hydroxy-dodecanoyl-ACP <-> H2O + 10-methyl-trans-dodec-2-enoyl-ACP | cytosol | 4.2.1.0 | peg.2896 | -
10-methyl-trans-dodec-2-enoyl-ACP:NADP+ oxidoreductase (A-specific) | NADPH + H+ + 10-methyl-trans-dodec-2-enoyl-ACP -> NADP + 10-methyl-dodecanoyl-ACP | cytosol | 1.3.1.0 | peg.1842 | -
10-methyl-dodecanoyl-ACP:malonyl-[acyl-carrier-protein] C-acyltransferase (decarboxylating) | H+ + Malonyl-acyl-carrierprotein- + 10-methyl-dodecanoyl-ACP -> CO2 + ACP + 12-methyl-3-oxo-tetra-decanoyl-ACP | cytosol | 2.3.1.0 | (peg.2007 and peg.2727) or (peg.2727 and peg.3054) | -
12-methyl-3-oxo-tetra-decanoyl-ACP:NADP+ oxidoreductase | NADPH + H+ + 12-methyl-3-oxo-tetra-decanoyl-ACP <-> NADP + 12-methyl-3-hydroxy-tetra-decanoyl-ACP | cytosol | 1.1.1.0 | (peg.1726) or (peg.3056) or (peg.3532) | -
12-methyl-3-hydroxy-tetra-decanoyl-ACP hydro-lyase | 12-methyl-3-hydroxy-tetra-decanoyl-ACP <-> H2O + 12-methyl-trans-tetra-dec-2-enoyl-ACP | cytosol | 4.2.1.0 | peg.2896 | -
12-methyl-trans-tetra-dec-2-enoyl-ACP:NADP+ oxidoreductase (A-specific) | NADPH + H+ + 12-methyl-trans-tetra-dec-2-enoyl-ACP -> NADP + 12-methyl-tetra-decanoyl-ACP | cytosol | 1.3.1.0 | peg.1842 | -
12-methyl-tetra-decanoyl-ACP:malonyl-[acyl-carrier-protein] C-acyltransferase (decarboxylating) | H+ + Malonyl-acyl-carrierprotein- + 12-methyl-tetra-decanoyl-ACP -> CO2 + ACP + 14-methyl-3-oxo-hexa-decanoyl-ACP | cytosol | 2.3.1.0 | (peg.2007 and peg.2727) or (peg.2727 and peg.3054) | -
14-methyl-3-oxo-hexa-decanoyl-ACP:NADP+ oxidoreductase | NADPH + H+ + 14-methyl-3-oxo-hexa-decanoyl-ACP <-> NADP + 14-methyl-3-hydroxy-hexa-decanoyl-ACP | cytosol | 1.1.1.0 | (peg.1726) or (peg.3056) or (peg.3532) | -
14-methyl-3-hydroxy-hexa-decanoyl-ACP hydro-lyase | 14-methyl-3-hydroxy-hexa-decanoyl-ACP <-> H2O + 14-methyl-trans-hexa-dec-2-enoyl-ACP | cytosol | 4.2.1.0 | peg.2896 | -
14-methyl-trans-hexa-dec-2-enoyl-ACP:NAD+ oxidoreductase (A-specific) | NADH + H+ + 14-methyl-trans-hexa-dec-2-enoyl-ACP -> NAD + 14-methyl-hexa-decanoyl-ACP | cytosol | 1.3.1.0 | (peg.1194) or (peg.424) or (peg.4545) | -
14-methyl-trans-hexa-dec-2-enoyl-ACP:NADP+ oxidoreductase (A-specific) | NADPH + H+ + 14-methyl-trans-hexa-dec-2-enoyl-ACP -> NADP + 14-methyl-hexa-decanoyl-ACP | cytosol | 1.3.1.0 | peg.1842 | -
12-methyl-trans-tetra-dec-2-enoyl-ACP:NAD+ oxidoreductase (A-specific) | NADH + H+ + 12-methyl-trans-tetra-dec-2-enoyl-ACP -> NAD + 12-methyl-tetra-decanoyl-ACP | cytosol | 1.3.1.0 | (peg.1194) or (peg.424) or (peg.4545) | -
10-methyl-trans-dodec-2-enoyl-ACP:NAD+ oxidoreductase (A-specific) | NADH + H+ + 10-methyl-trans-dodec-2-enoyl-ACP -> NAD + 10-methyl-dodecanoyl-ACP | cytosol | 1.3.1.0 | (peg.1194) or (peg.424) or (peg.4545) | -
8-methyl-trans-dec-2-enoyl-ACP:NAD+ oxidoreductase (A-specific) | NADH + H+ + 8-methyl-trans-dec-2-enoyl-ACP -> NAD + 8-methyl-decanoyl-ACP | cytosol | 1.3.1.0 | (peg.1194) or (peg.424) or (peg.4545) | -
6-methyl-trans-oct-2-enoyl-ACP:NADP+ oxidoreductase (A-specific) | NADPH + H+ + 6-methyl-trans-oct-2-enoyl-ACP -> NADP + 6-methyl-octanoyl-ACP | cytosol | 1.3.1.0 | peg.1842 | -
4-methyl-trans-hex-2-enoyl-ACP:NAD+ oxidoreductase (A-specific) | NADH + H+ + 4-methyl-trans-hex-2-enoyl-ACP -> NAD + 4-methyl-hexanoyl-ACP | cytosol | 1.3.1.0 | (peg.1194) or (peg.424) or (peg.4545) | -
5-methyl-3-oxo-hexanoyl-ACP:NADP+ oxidoreductase | NADPH + H+ + 5-methyl-3-oxo-hexanoyl-ACP <-> NADP + 5-methyl-3-hydroxy-hexanoyl-ACP | cytosol | 1.1.1.0 | (peg.1726) or (peg.3056) or (peg.3532) | -
5-methyl-3-hydroxy-hexanoyl-ACP hydro-lyase | 5-methyl-3-hydroxy-hexanoyl-ACP <-> H2O + 5-methyl-trans-hex-2-enoyl-ACP | cytosol | 4.2.1.0 | peg.2896 | -
5-methyl-trans-hex-2-enoyl-ACP:NADP+ oxidoreductase (A-specific) | NADPH + H+ + 5-methyl-trans-hex-2-enoyl-ACP -> NADP + 5-methyl-hexanoyl-ACP | cytosol | 1.3.1.0 | peg.1842 | -
5-methyl-hexanoyl-ACP:malonyl-[acyl-carrier-protein] C-acyltransferase (decarboxylating) | H+ + Malonyl-acyl-carrierprotein- + 5-methyl-hexanoyl-ACP -> CO2 + ACP + 7-methyl-3-oxo-octanoyl-ACP | cytosol | 2.3.1.0 | (peg.2007 and peg.2727) or (peg.2727 and peg.3054) | -
7-methyl-3-oxo-octanoyl-ACP:NADP+ oxidoreductase | NADPH + H+ + 7-methyl-3-oxo-octanoyl-ACP <-> NADP + 7-methyl-3-hydroxy-octanoyl-ACP | cytosol | 1.1.1.0 | (peg.1726) or (peg.3056) or (peg.3532) | -
7-methyl-3-hydroxy-octanoyl-ACP hydro-lyase | 7-methyl-3-hydroxy-octanoyl-ACP <-> H2O + 7-methyl-trans-oct-2-enoyl-ACP | cytosol | 4.2.1.0 | peg.2896 | -
7-methyl-trans-oct-2-enoyl-ACP:NADP+ oxidoreductase (A-specific) | NADPH + H+ + 7-methyl-trans-oct-2-enoyl-ACP -> NADP + 7-methyl-octanoyl-ACP | cytosol | 1.3.1.0 | peg.1842 | -
7-methyl-octanoyl-ACP:malonyl-[acyl-carrier-protein] C-acyltransferase (decarboxylating) | H+ + Malonyl-acyl-carrierprotein- + 7-methyl-octanoyl-ACP -> CO2 + ACP + 9-methyl-3-oxo-decanoyl-ACP | cytosol | 2.3.1.0 | (peg.2007 and peg.2727) or (peg.2727 and peg.3054) | -
9-methyl-3-oxo-decanoyl-ACP:NADP+ oxidoreductase | NADPH + H+ + 9-methyl-3-oxo-decanoyl-ACP <-> NADP + 9-methyl-3-hydroxy-decanoyl-ACP | cytosol | 1.1.1.0 | (peg.1726) or (peg.3056) or (peg.3532) | -
9-methyl-3-hydroxy-decanoyl-ACP hydro-lyase | 9-methyl-3-hydroxy-decanoyl-ACP <-> H2O + 9-methyl-trans-dec-2-enoyl-ACP | cytosol | 4.2.1.0 | peg.2896 | -
9-methyl-trans-dec-2-enoyl-ACP:NAD+ oxidoreductase (A-specific) | NADH + H+ + 9-methyl-trans-dec-2-enoyl-ACP -> NAD + 9-methyl-decanoyl-ACP | cytosol | 1.3.1.0 | (peg.1194) or (peg.424) or (peg.4545) | -
9-methyl-decanoyl-ACP:malonyl-[acyl-carrier-protein] C-acyltransferase (decarboxylating) | H+ + Malonyl-acyl-carrierprotein- + 9-methyl-decanoyl-ACP -> CO2 + ACP + 11-methyl-3-oxo-dodecanoyl-ACP | cytosol | 2.3.1.0 | (peg.2007 and peg.2727) or (peg.2727 and peg.3054) | -
11-methyl-3-oxo-dodecanoyl-ACP:NADP+ oxidoreductase | NADPH + H+ + 11-methyl-3-oxo-dodecanoyl-ACP <-> NADP + 11-methyl-3-hydroxy-dodecanoyl-ACP | cytosol | 1.1.1.0 | (peg.1726) or (peg.3056) or (peg.3532) | -
11-methyl-3-hydroxy-dodecanoyl-ACP hydro-lyase | 11-methyl-3-hydroxy-dodecanoyl-ACP <-> H2O + 11-methyl-trans-dodec-2-enoyl-ACP | cytosol | 4.2.1.0 | peg.2896 | -
11-methyl-trans-dodec-2-enoyl-ACP:NAD+ oxidoreductase (A-specific) | NADH + H+ + 11-methyl-trans-dodec-2-enoyl-ACP -> NAD + 11-methyl-dodecanoyl-ACP | cytosol | 1.3.1.0 | (peg.1194) or (peg.424) or (peg.4545) | -
11-methyl-dodecanoyl-ACP:malonyl-[acyl-carrier-protein] C-acyltransferase (decarboxylating) | H+ + Malonyl-acyl-carrierprotein- + 11-methyl-dodecanoyl-ACP -> CO2 + ACP + 13-methyl-3-oxo-tetra-decanoyl-ACP | cytosol | 2.3.1.0 | (peg.2007 and peg.2727) or (peg.2727 and peg.3054) | -
13-methyl-3-oxo-tetra-decanoyl-ACP:NADP+ oxidoreductase | NADPH + H+ + 13-methyl-3-oxo-tetra-decanoyl-ACP <-> NADP + 13-methyl-3-hydroxy-tetra-decanoyl-ACP | cytosol | 1.1.1.0 | (peg.1726) or (peg.3056) or (peg.3532) | -
13-methyl-3-hydroxy-tetra-decanoyl-ACP hydro-lyase | 13-methyl-3-hydroxy-tetra-decanoyl-ACP <-> H2O + 13-methyl-trans-tetra-dec-2-enoyl-ACP | cytosol | 4.2.1.0 | peg.2896 | -
13-methyl-trans-tetra-dec-2-enoyl-ACP:NAD+ oxidoreductase (A-specific) | NADH + H+ + 13-methyl-trans-tetra-dec-2-enoyl-ACP -> NAD + 13-methyl-tetra-decanoyl-ACP | cytosol | 1.3.1.0 | (peg.1194) or (peg.424) or (peg.4545) | -
13-methyl-tetra-decanoyl-ACP:malonyl-[acyl-carrier-protein] C-acyltransferase (decarboxylating) | H+ + Malonyl-acyl-carrierprotein- + 13-methyl-tetra-decanoyl-ACP -> CO2 + ACP + 15-methyl-3-oxo-hexa-decanoyl-ACP | cytosol | 2.3.1.0 | (peg.2007 and peg.2727) or (peg.2727 and peg.3054) | -
15-methyl-3-oxo-hexa-decanoyl-ACP:NADP+ oxidoreductase | NADPH + H+ + 15-methyl-3-oxo-hexa-decanoyl-ACP <-> NADP + 15-methyl-3-hydroxy-hexa-decanoyl-ACP | cytosol | 1.1.1.0 | (peg.1726) or (peg.3056) or (peg.3532) | -
15-methyl-3-hydroxy-hexa-decanoyl-ACP hydro-lyase | 15-methyl-3-hydroxy-hexa-decanoyl-ACP <-> H2O + 15-methyl-trans-hexa-dec-2-enoyl-ACP | cytosol | 4.2.1.0 | peg.2896 | -
15-methyl-trans-hexa-dec-2-enoyl-ACP:NAD+ oxidoreductase (A-specific) | NADH + H+ + 15-methyl-trans-hexa-dec-2-enoyl-ACP -> NAD + 15-methyl-hexa-decanoyl-ACP | cytosol | 1.3.1.0 | (peg.1194) or (peg.424) or (peg.4545) | -
15-methyl-trans-hexa-dec-2-enoyl-ACP:NADP+ oxidoreductase (A-specific) | NADPH + H+ + 15-methyl-trans-hexa-dec-2-enoyl-ACP -> NADP + 15-methyl-hexa-decanoyl-ACP | cytosol | 1.3.1.0 | peg.1842 | -
13-methyl-trans-tetra-dec-2-enoyl-ACP:NADP+ oxidoreductase (A-specific) | NADPH + H+ + 13-methyl-trans-tetra-dec-2-enoyl-ACP -> NADP + 13-methyl-tetra-decanoyl-ACP | cytosol | 1.3.1.0 | peg.1842 | -
11-methyl-trans-dodec-2-enoyl-ACP:NADP+ oxidoreductase (A-specific) | NADPH + H+ + 11-methyl-trans-dodec-2-enoyl-ACP -> NADP + 11-methyl-dodecanoyl-ACP | cytosol | 1.3.1.0 | peg.1842 | -
9-methyl-trans-dec-2-enoyl-ACP:NADP+ oxidoreductase (A-specific) | NADPH + H+ + 9-methyl-trans-dec-2-enoyl-ACP -> NADP + 9-methyl-decanoyl-ACP | cytosol | 1.3.1.0 | peg.1842 | -
7-methyl-trans-oct-2-enoyl-ACP:NAD+ oxidoreductase (A-specific) | NADH + H+ + 7-methyl-trans-oct-2-enoyl-ACP -> NAD + 7-methyl-octanoyl-ACP | cytosol | 1.3.1.0 | (peg.1194) or (peg.424) or (peg.4545) | -
5-methyl-trans-hex-2-enoyl-ACP:NAD+ oxidoreductase (A-specific) | NADH + H+ + 5-methyl-trans-hex-2-enoyl-ACP -> NAD + 5-methyl-hexanoyl-ACP | cytosol | 1.3.1.0 | (peg.1194) or (peg.424) or (peg.4545) | -
4-methyl-3-oxo-pentanoyl-ACP:NADP+ oxidoreductase | NADPH + H+ + 4-methyl-3-oxo-pentanoyl-ACP <-> NADP + 4-methyl-3-hydroxy-pentanoyl-ACP | cytosol | 1.1.1.0 | (peg.1726) or (peg.3056) or (peg.3532) | -
4-methyl-3-hydroxy-pentanoyl-ACP hydro-lyase | 4-methyl-3-hydroxy-pentanoyl-ACP <-> H2O + 4-methyl-trans-pent-2-enoyl-ACP | cytosol | 4.2.1.0 | peg.2896 | -
4-methyl-trans-pent-2-enoyl-ACP:NADP+ oxidoreductase (A-specific) | NADPH + H+ + 4-methyl-trans-pent-2-enoyl-ACP -> NADP + 4-methyl-pentanoyl-ACP | cytosol | 1.3.1.0 | peg.1842 | -
4-methyl-pentanoyl-ACP:malonyl-[acyl-carrier-protein] C-acyltransferase (decarboxylating) | H+ + Malonyl-acyl-carrierprotein- + 4-methyl-pentanoyl-ACP -> CO2 + ACP + 6-methyl-3-oxo-heptanoyl-ACP | cytosol | 2.3.1.0 | (peg.2007 and peg.2727) or (peg.2727 and peg.3054) | -
6-methyl-3-oxo-heptanoyl-ACP:NADP+ oxidoreductase | NADPH + H+ + 6-methyl-3-oxo-heptanoyl-ACP <-> NADP + 6-methyl-3-hydroxy-heptanoyl-ACP | cytosol | 1.1.1.0 | (peg.1726) or (peg.3056) or (peg.3532) | -
6-methyl-3-hydroxy-heptanoyl-ACP hydro-lyase | 6-methyl-3-hydroxy-heptanoyl-ACP <-> H2O + 6-methyl-trans-hept-2-enoyl-ACP | cytosol | 4.2.1.0 | peg.2896 | -
6-methyl-trans-hept-2-enoyl-ACP:NAD+ oxidoreductase (A-specific) | NADH + H+ + 6-methyl-trans-hept-2-enoyl-ACP -> NAD + 6-methyl-heptanoyl-ACP | cytosol | 1.3.1.0 | (peg.1194) or (peg.424) or (peg.4545) | -
6-methyl-heptanoyl-ACP:malonyl-[acyl-carrier-protein] C-acyltransferase (decarboxylating) | H+ + Malonyl-acyl-carrierprotein- + 6-methyl-heptanoyl-ACP -> CO2 + ACP + 8-methyl-3-oxo-nonanoyl-ACP | cytosol | 2.3.1.0 | (peg.2007 and peg.2727) or (peg.2727 and peg.3054) | -
8-methyl-3-oxo-nonanoyl-ACP:NADP+ oxidoreductase | NADPH + H+ + 8-methyl-3-oxo-nonanoyl-ACP <-> NADP + 8-methyl-3-hydroxy-nonanoyl-ACP | cytosol | 1.1.1.0 | (peg.1726) or (peg.3056) or (peg.3532) | -
8-methyl-3-hydroxy-nonanoyl-ACP hydro-lyase | 8-methyl-3-hydroxy-nonanoyl-ACP <-> H2O + 8-methyl-trans-non-2-enoyl-ACP | cytosol | 4.2.1.0 | peg.2896 | -
8-methyl-trans-non-2-enoyl-ACP:NAD+ oxidoreductase (A-specific) | NADH + H+ + 8-methyl-trans-non-2-enoyl-ACP -> NAD + 8-methyl-nonanoyl-ACP | cytosol | 1.3.1.0 | (peg.1194) or (peg.424) or (peg.4545) | -
8-methyl-nonanoyl-ACP:malonyl-[acyl-carrier-protein] C-acyltransferase (decarboxylating) | H+ + Malonyl-acyl-carrierprotein- + 8-methyl-nonanoyl-ACP -> CO2 + ACP + 10-methyl-3-oxo-undecanoyl-ACP | cytosol | 2.3.1.0 | (peg.2007 and peg.2727) or (peg.2727 and peg.3054) | -
10-methyl-3-oxo-undecanoyl-ACP:NADP+ oxidoreductase | NADPH + H+ + 10-methyl-3-oxo-undecanoyl-ACP <-> NADP + 10-methyl-3-hydroxy-undecanoyl-ACP | cytosol | 1.1.1.0 | (peg.1726) or (peg.3056) or (peg.3532) | -
10-methyl-3-hydroxy-undecanoyl-ACP hydro-lyase | 10-methyl-3-hydroxy-undecanoyl-ACP <-> H2O + 10-methyl-trans-undec-2-enoyl-ACP | cytosol | 4.2.1.0 | peg.2896 | -
10-methyl-trans-undec-2-enoyl-ACP:NAD+ oxidoreductase (A-specific) | NADH + H+ + 10-methyl-trans-undec-2-enoyl-ACP -> NAD + 10-methyl-undecanoyl-ACP | cytosol | 1.3.1.0 | (peg.1194) or (peg.424) or (peg.4545) | -
10-methyl-undecanoyl-ACP:malonyl-[acyl-carrier-protein] C-acyltransferase (decarboxylating) | H+ + Malonyl-acyl-carrierprotein- + 10-methyl-undecanoyl-ACP -> CO2 + ACP + 12-methyl-3-oxo-tridecanoyl-ACP | cytosol | 2.3.1.0 | (peg.2007 and peg.2727) or (peg.2727 and peg.3054) | -
12-methyl-3-oxo-tridecanoyl-ACP:NADP+ oxidoreductase | NADPH + H+ + 12-methyl-3-oxo-tridecanoyl-ACP <-> NADP + 12-methyl-3-hydroxy-tridecanoyl-ACP | cytosol | 1.1.1.0 | (peg.1726) or (peg.3056) or (peg.3532) | -
12-methyl-3-hydroxy-tridecanoyl-ACP hydro-lyase | 12-methyl-3-hydroxy-tridecanoyl-ACP <-> H2O + 12-methyl-trans-tridec-2-enoyl-ACP | cytosol | 4.2.1.0 | peg.2896 | -
12-methyl-trans-tridec-2-enoyl-ACP:NADP+ oxidoreductase (A-specific) | NADPH + H+ + 12-methyl-trans-tridec-2-enoyl-ACP -> NADP + 12-methyl-tridecanoyl-ACP | cytosol | 1.3.1.0 | peg.1842 | -
12-methyl-tridecanoyl-ACP:malonyl-[acyl-carrier-protein] C-acyltransferase (decarboxylating) | H+ + Malonyl-acyl-carrierprotein- + 12-methyl-tridecanoyl-ACP -> CO2 + ACP + 14-methyl-3-oxo-pentadecanoyl-ACP | cytosol | 2.3.1.0 | (peg.2007 and peg.2727) or (peg.2727 and peg.3054) | -
14-methyl-3-oxo-pentadecanoyl-ACP:NADP+ oxidoreductase | NADPH + H+ + 14-methyl-3-oxo-pentadecanoyl-ACP <-> NADP + 14-methyl-3-hydroxy-pentadecanoyl-ACP | cytosol | 1.1.1.0 | (peg.1726) or (peg.3056) or (peg.3532) | -
14-methyl-3-hydroxy-pentadecanoyl-ACP hydro-lyase | 14-methyl-3-hydroxy-pentadecanoyl-ACP <-> H2O + 14-methyl-trans-pentadec-2-enoyl-ACP | cytosol | 4.2.1.0 | peg.2896 | -
14-methyl-trans-pentadec-2-enoyl-ACP:NADP+ oxidoreductase (A-specific) | NADPH + H+ + 14-methyl-trans-pentadec-2-enoyl-ACP -> NADP + 14-methyl-pentadecanoyl-ACP | cytosol | 1.3.1.0 | peg.1842 | -
14-methyl-trans-pentadec-2-enoyl-ACP:NAD+ oxidoreductase (A-specific) | NADH + H+ + 14-methyl-trans-pentadec-2-enoyl-ACP -> NAD + 14-methyl-pentadecanoyl-ACP | cytosol | 1.3.1.0 | (peg.1194) or (peg.424) or (peg.4545) | -
12-methyl-trans-tridec-2-enoyl-ACP:NAD+ oxidoreductase (A-specific) | NADH + H+ + 12-methyl-trans-tridec-2-enoyl-ACP -> NAD + 12-methyl-tridecanoyl-ACP | cytosol | 1.3.1.0 | (peg.1194) or (peg.424) or (peg.4545) | -
10-methyl-trans-undec-2-enoyl-ACP:NADP+ oxidoreductase (A-specific) | NADPH + H+ + 10-methyl-trans-undec-2-enoyl-ACP -> NADP + 10-methyl-undecanoyl-ACP | cytosol | 1.3.1.0 | peg.1842 | -
8-methyl-trans-non-2-enoyl-ACP:NADP+ oxidoreductase (A-specific) | NADPH + H+ + 8-methyl-trans-non-2-enoyl-ACP -> NADP + 8-methyl-nonanoyl-ACP | cytosol | 1.3.1.0 | peg.1842 | -
6-methyl-trans-hept-2-enoyl-ACP:NADP+ oxidoreductase (A-specific) | NADPH + H+ + 6-methyl-trans-hept-2-enoyl-ACP -> NADP + 6-methyl-heptanoyl-ACP | cytosol | 1.3.1.0 | peg.1842 | -
4-methyl-trans-pent-2-enoyl-ACP:NAD+ oxidoreductase (A-specific) | NADH + H+ + 4-methyl-trans-pent-2-enoyl-ACP -> NAD + 4-methyl-pentanoyl-ACP | cytosol | 1.3.1.0 | (peg.1194) or (peg.424) or (peg.4545) | -
Indole-3-acetamide amidohydrolase | H2O + Indole-3-acetamide -> NH3 + Indoleacetate | cytosol | 3.5.1.4 | (peg.2402) or (peg.3368) | -
FACOAL170(ISO) | ATP + CoA + H+ + fa11 -> PPi + AMP + fa11coa | cytosol | 6.2.1.3 | (peg.2130) or (peg.2134) or (peg.3696) or (peg.4246) or (peg.4400) or (peg.740) | -
Ammonia transport via diffusion | NH3 [extracellular] <-> NH3 [cytosol] | several | - | peg.270 and peg.272 | -
Heme O synthase | H2O + Heme + Farnesyldiphosphate <-> PPi + hemeO | cytosol | 2.5.1.- | peg.830 | -
Dipeptide transport via ABC system (met-ala) | H2O [cytosol] + ATP [cytosol] + met-L-ala-L [extracellular] -> ADP [cytosol] + Phosphate [cytosol] + H+ [cytosol] + met-L-ala-L [cytosol] | several | 3.A.1.5.- | (peg.100 and peg.101 and peg.102 and peg.98 and peg.99) or (peg.1464) or (peg.3669 and peg.3671) | -
L-Valine-ABC transport | H2O [cytosol] + ATP [cytosol] + L-Valine [extracellular] -> ADP [cytosol] + Phosphate [cytosol] + H+ [cytosol] + L-Valine [cytosol] | several | 3.6.3.22 | (peg.1225 and peg.1226 and peg.1227 and peg.1228) or (peg.3702) or (peg.3786 and peg.3787 and peg.3788 and peg.3789) or (peg.3998) | -
Dipeptide transport via ABC system (ala-leu) | H2O [cytosol] + ATP [cytosol] + Ala-Leu [extracellular] -> ADP [cytosol] + Phosphate [cytosol] + H+ [cytosol] + Ala-Leu [cytosol] | several | 3.6.3.23, 3.A.1.5.- | (peg.100 and peg.101 and peg.102 and peg.98 and peg.99) or (peg.1464) or (peg.3669 and peg.3671) | -
2,3-Dihydroxy-3-methylbutanoate:NADP+ oxidoreductase (isomerizing) | NADPH + H+ + ALCTT <-> NADP + 2,3-Dihydroxy-isovalerate | cytosol | 1.1.1.86 | peg.2023 | -
Gly-Cys ABC transporters | H2O [cytosol] + ATP [cytosol] + Gly-Cys [extracellular] -> ADP [cytosol] + Phosphate [cytosol] + Gly-Cys [cytosol] | several | 3.A.1.5.- | (peg.100 and peg.101 and peg.102 and peg.98 and peg.99) or (peg.1464) or (peg.3669 and peg.3671) | -
NAD(P) transhydrogenase | NADH [cytosol] + NADP [cytosol] + 2 H+ [extracellular] <-> NAD [cytosol] + NADPH [cytosol] + 2 H+ [cytosol] | several | 1.6.1.1 | peg.4159 and peg.4160 and peg.4161 | -
L-methionine R-oxide transport via ABC system | H2O [cytosol] + ATP [cytosol] + L-methionine R-oxide [extracellular] -> ADP [cytosol] + Phosphate [cytosol] + H+ [cytosol] + L-methionine R-oxide [cytosol] | several | - | peg.4216 | -
L-Leucine-ABC transport | H2O [cytosol] + ATP [cytosol] + L-Leucine [extracellular] -> ADP [cytosol] + Phosphate [cytosol] + H+ [cytosol] + L-Leucine [cytosol] | several | 3.6.3.22 | (peg.1225 and peg.1226 and peg.1227 and peg.1228) or (peg.3702) or (peg.3786 and peg.3787 and peg.3788 and peg.3789 and peg.3790) or (peg.3998) | -
rxn03906 | NADH + O2 + 2 H+ + 1-Hydroxy-2-naphthoate -> H2O + NAD + CO2 + 1,2-Naphthalenediol | cytosol | 1.14.13.1 | peg.3415 | -
NCAIR synthetase and NCAIR mutase | ATP + H2CO3 + AIR -> ADP + Phosphate + H+ + 5'-Phosphoribosyl-4-carboxy-5-aminoimidazole | cytosol | - | peg.4153 and peg.4154 | -
ATP synthase (four protons for one ATP) | ADP [cytosol] + Phosphate [cytosol] + 4 H+ [extracellular] <-> H2O [cytosol] + ATP [cytosol] + 3 H+ [cytosol] | several | 3.6.3.14, 7.1.2.2 | peg.172 and peg.173 and peg.174 and peg.175 and peg.176 and peg.840 and peg.842 and peg.843 and peg.844 | -
L-Lysine carboxy-lyase | L-Lysine + H+ -> CO2 + Cadaverine | cytosol | 4.1.1.18 | peg.867 | -
diacylglycerol kinase (n-C16:0) | ATP + 1,2-Diacyl-sn-glycerol dihexadecanoyl <-> ADP + 1,2-dihexadecanoyl-sn-glycerol 3-phosphate | cytosol | 2.7.1.107 | peg.1973 | -
CDP-diacylglycerol synthetase (n-C16:0) | CTP + 1,2-dihexadecanoyl-sn-glycerol 3-phosphate <-> PPi + CDP-1,2-dihexadecanoylglycerol | cytosol | 2.7.7.41 | peg.2901 | -
Phosphatidylserine syntase (n-C16:0) | L-Serine + CDP-1,2-dihexadecanoylglycerol -> CMP + H+ + phosphatidylserine dihexadecanoyl | cytosol | 2.7.8.8 | peg.1995 | -
Phosphatidylserine decarboxylase (n-C16:0) | 2 H+ + phosphatidylserine dihexadecanoyl <-> CO2 + phosphatidylethanolamine dihexadecanoyl | cytosol | 4.1.1.65 | peg.1994 | -
Vitamin ABC transport | H2O [cytosol] + ATP [cytosol] + Vitamin B12 [extracellular] -> ADP [cytosol] + Phosphate [cytosol] + H+ [cytosol] + Vitamin B12 [cytosol] | several | - | peg.2069 | -
salicylate,NADH:oxygen oxidoreductase | NADH + O2 + 2 H+ + 4-Hydroxymethylsalicylate -> H2O + NAD + CO2 + 4-Hydroxymethylcatechol | cytosol | 1.14.13.1 | peg.3415 | -
Imidazole acetaldehyde:NAD+ oxidoreductase | H2O + NAD + Imidazole acetaldehyde <-> NADH + 2 H+ + 4-Imidazoleacetate | cytosol | 1.2.1.3 | (peg.1201) or (peg.1677) | -
rxn11940 | H2O + NAD + Mg-Protoporphyrin IX 13-monomethyl ester <-> NADH + H+ + 13(1)-Hydroxy-Mg-protoporphyrin IX 13-monomethyl ester | cytosol | - | peg.1658 | -
rxn11941 | NAD + 13(1)-Hydroxy-Mg-protoporphyrin IX 13-monomethyl ester <-> NADH + H+ + 13(1)-Oxo-Mg-protoporphyrin IX 13-monomethyl ester | cytosol | - | peg.1658 | -
rxn11942 | NAD + 13(1)-Oxo-Mg-protoporphyrin IX 13-monomethyl ester <-> NADH + 2 H+ + Divinylprotochlorophyllide | cytosol | - | peg.1658 | -
Potassium ABC transporter | H2O [cytosol] + ATP [cytosol] + K+ [extracellular] -> ADP [cytosol] + Phosphate [cytosol] + H+ [cytosol] + K+ [cytosol] | several | 3.6.3.10, 3.6.3.12, 7.2.2.d | peg.2986 and peg.2987 and peg.2988 | -
methanesulfonate transport via ABC system | H2O [cytosol] + ATP [cytosol] + methanesulfonate [extracellular] -> ADP [cytosol] + Phosphate [cytosol] + H+ [cytosol] + methanesulfonate [cytosol] | several | - | peg.2607 and peg.2608 | -
FMNH2-dependent monooxygenase (methanesulfonate) | O2 + FMNH2 + methanesulfonate -> H2O + FMN + Formaldehyde + Sulfite | cytosol | 1.14.14.34 | peg.2597 | -
Orthophosphate-ABC transport | H2O [cytosol] + ATP [cytosol] + Phosphate [extracellular] <-> ADP [cytosol] + 2 Phosphate [cytosol] + H+ [cytosol] | several | 3.6.3.27, 3.A.1.7.-, 7.3.2.1 | peg.4754 and peg.4756 and peg.4757 and peg.4755 | -
3-Oxooctodecanoyl-ACP:malonyl-[acyl-carrier-protein] C-acyltransferase (decarboxylating) | H+ + hexadecanoyl-acp + Malonyl-acyl-carrierprotein- -> CO2 + ACP + 3-Oxooctodecanoyl-ACP | cytosol | 2.3.1.0 | (peg.2007 and peg.2727) or (peg.2727 and peg.3054) | -
3-Hydroxyoctodecanoyl-ACP:NADP+ oxidoreductase | NADPH + H+ + 3-Oxooctodecanoyl-ACP <-> NADP + 3-Hydroxyoctodecanoyl-ACP | cytosol | 1.1.1.0 | (peg.1726) or (peg.3056) or (peg.3532) | -
trans-Octodec-2-enoyl-ACP hydro-lyase | 3-Hydroxyoctodecanoyl-ACP <-> H2O + trans-Octodec-2-enoyl-ACP | cytosol | 4.2.1.0 | peg.2896 | -
Octodecanoyl-ACP:NADP+ oxidoreductase (A-specific) | NADPH + H+ + trans-Octodec-2-enoyl-ACP -> NADP + Octodecanoyl-ACP | cytosol | 1.3.1.0 | peg.1842 | -
trans-Octodec-2-enoyl-ACP:NAD+ oxidoreductase (A-specific) | NADH + H+ + trans-Octodec-2-enoyl-ACP -> NAD + Octodecanoyl-ACP | cytosol | 1.3.1.0 | (peg.1194) or (peg.424) or (peg.4545) | -
iron (II) transport via ABC system | H2O [cytosol] + ATP [cytosol] + Fe2+ [extracellular] -> ADP [cytosol] + Phosphate [cytosol] + H+ [cytosol] + Fe2+ [cytosol] | several | - | peg.4612 | -
Fe(II):oxygen oxidoreductase | O2 + 4 H+ + 4 Fe2+ <-> 2 H2O + 4 fe3 | cytosol | 1.16.3.1 | peg.2741 | -
(S)-3-Hydroxytetradecanoyl-CoA hydro-lyase | (S)-3-Hydroxytetradecanoyl-CoA <-> H2O + (2E)-Tetradecenoyl-CoA | cytosol | 4.2.1.17 | (peg.1405) or (peg.1747) or (peg.1750) or (peg.1775) or (peg.1800) or (peg.2304) or (peg.3287) or (peg.3697) or (peg.3775) or (peg.4300) or (peg.481) or (peg.954) | -
acyl-CoA dehydrogenase (tetradecanoyl-CoA) | NADH + H+ + (2E)-Tetradecenoyl-CoA -> NAD + Myristoyl-CoA | cytosol | 1.3.99.3 | (peg.1232) or (peg.2125) or (peg.4530) | -
arsenite transporter via uniport | Arsenite [cytosol] <-> Arsenite [extracellular] | several | - | peg.2246 | -
Gly-Try ABC transporters | H2O [cytosol] + ATP [cytosol] + Gly-Tyr [extracellular] -> ADP [cytosol] + Phosphate [cytosol] + Gly-Tyr [cytosol] | several | 3.A.1.5.- | (peg.100 and peg.101 and peg.102 and peg.98 and peg.99) or (peg.1464) or (peg.3669 and peg.3671) | -
Sulfate-ABC transport | H2O [cytosol] + ATP [cytosol] + Sulfate [extracellular] -> ADP [cytosol] + Phosphate [cytosol] + Sulfate [cytosol] + H+ [cytosol] | several | 3.6.3.25 | peg.744 and peg.745 and peg.746 and peg.747 | -
sulfate transport in via proton symport | Sulfate [extracellular] + H+ [extracellular] <-> Sulfate [cytosol] + H+ [cytosol] | several | 2.A.53.-.- | peg.4305 | -
Sulfate adenyltransferase | H2O + ATP + GTP + Sulfate <-> Phosphate + PPi + GDP + APS | cytosol | 2.7.7.4 | peg.749 and peg.750 | -
NADH dehydrogenase (ubiquinone-8 & 3.5 protons) | NADH [cytosol] + 4.5 H+ [cytosol] + Ubiquinone-8 [cytosol] <-> NAD [cytosol] + 3.5 H+ [extracellular] + Ubiquinol-8 [cytosol] | several | 1.6.5.3 | peg.4231 and peg.4233 and peg.4234 and peg.4235 and peg.4236 and peg.4237 and peg.4238 and peg.4239 and peg.4240 and peg.4241 and peg.4242 and peg.4243 | -
FACOAL140(ISO) | ATP + CoA + H+ + fa1 -> PPi + AMP + fa1coa | cytosol | 6.2.1.3 | (peg.2130) or (peg.2134) or (peg.3696) or (peg.4246) or (peg.4400) or (peg.740) | -
Isethionate transport via ABC system | H2O [cytosol] + ATP [cytosol] + Isethionate [extracellular] -> ADP [cytosol] + Phosphate [cytosol] + H+ [cytosol] + Isethionate [cytosol] | several | - | peg.2607 and peg.2608 | -
FMNH2-dependent monooxygenase | O2 + FMNH2 + Isethionate -> H2O + FMN + Sulfite + Glycolaldehyde | cytosol | 1.14.14.5 | peg.2597 | -
glycolaldehyde:NAD+ oxidoreductase | H2O + NAD + Glycolaldehyde <-> NADH + 2 H+ + Glycolate | cytosol | 1.2.1.21 | GAPFILLING | -
(S)-2-Hydroxy-acid:oxygen 2-oxidoreductase | O2 + Glycolate -> H2O2 + Glyoxalate | cytosol | 1.1.3.15 | peg.1125 | -
Ureidoglycolate amidohydrolase (decarboxylating) | H2O + 2 H+ + Ureidoglycolate -> CO2 + 2 NH3 + Glyoxalate | cytosol | 3.5.1.116, 3.5.3.19 | peg.551 | -
3-Phospho-D-glyceroyl phosphate phosphohydrolase | H2O + 1,3-Bisphospho-D-glycerate -> Phosphate + 2 H+ + 3-Phosphoglycerate | cytosol | 3.6.1.7 | peg.3155 | -
Biotin ABC transporter | H2O [cytosol] + ATP [cytosol] + BIOT [extracellular] -> ADP [cytosol] + Phosphate [cytosol] + H+ [cytosol] + BIOT [cytosol] | several | - | peg.2432 | -
NADH dehydrogenase (ubiquinone-8 ) | NADH + H+ + Ubiquinone-8 -> NAD + Ubiquinol-8 | cytosol | 1.6.5.2, 1.6.5.3, 1.6.5.9 | (peg.1099) or (peg.2979) | -
Dipeptide transport via ABC system (gly-glu) | H2O [cytosol] + ATP [cytosol] + gly-glu-L [extracellular] -> ADP [cytosol] + Phosphate [cytosol] + H+ [cytosol] + gly-glu-L [cytosol] | several | - | (peg.100 and peg.101 and peg.102 and peg.98 and peg.99) or (peg.1464) or (peg.3669 and peg.3671) | -
Spermidine-ABC transport | H2O [cytosol] + ATP [cytosol] + Spermidine [extracellular] -> ADP [cytosol] + Phosphate [cytosol] + H+ [cytosol] + Spermidine [cytosol] | several | 3.6.3.31 | peg.2002 and peg.4137 and peg.4138 and peg.4139 | -
diacylglycerol kinase (n-C12:0) | ATP + 1,2-Diacyl-sn-glycerol didodecanoyl <-> ADP + 1,2-didodecanoyl-sn-glycerol 3-phosphate | cytosol | 2.7.1.107 | peg.1973 | -
CDP-diacylglycerol synthetase (n-C12:0) | CTP + 1,2-didodecanoyl-sn-glycerol 3-phosphate <-> PPi + CDP-1,2-didodecanoylglycerol | cytosol | 2.7.7.41 | peg.2901 | -
Phosphatidylserine syntase (n-C12:0) | L-Serine + CDP-1,2-didodecanoylglycerol -> CMP + H+ + phosphatidylserine didodecanoyl | cytosol | 2.7.8.8 | peg.1995 | -
Phosphatidylserine decarboxylase (n-C12:0) | 2 H+ + phosphatidylserine didodecanoyl <-> CO2 + phosphatidylethanolamine didodecanoyl | cytosol | 4.1.1.65 | peg.1994 | -
manganese transport in via proton symport | Mn2+ [extracellular] + H+ [extracellular] -> Mn2+ [cytosol] + H+ [cytosol] | several | 2.A.55.-.- | (peg.2691) or (peg.3273) or (peg.808) | -
(R)-3-Hydroxybutanoate:NAD+ oxidoreductase | NAD + (R)-3-Hydroxybutanoate <-> NADH + H+ + Acetoacetate | cytosol | 1.1.1.30 | peg.4185 | -
Urea-1-carboxylate amidohydrolase | H2O + 3 H+ + Allophanate -> 2 CO2 + 2 NH3 | cytosol | 3.5.1.54 | peg.2667 and peg.2668 | -
NAD kinase (dTTP) | NAD + TTP <-> NADP + dTDP | cytosol | 2.7.1.23 | peg.3356 | -
rhamnosyltransferase I (LPS core biosynthesis) | dTDP-rhamnose + kdo-phospho-heptosyl-phospho-heptosyl-heptosyl-kdo2-lipidA <-> dTDP + inner core oligosaccharide lipid A | cytosol | - | INITIALGAPFILLING | -
glucosyltransferase I (LPS core synthesis) | UDP-glucose + inner core oligosaccharide lipid A <-> UDP + glucosyl-inner core oligosaccharide lipid A | cytosol | 2.4.1.- | INITIALGAPFILLING | -
galactosyltransferase I (LPS core synthesis) | UDP-glucose + glucosyl-inner core oligosaccharide lipid A <-> UDP + galactosyl-glucosyl-inner core oligosaccharide lipid A | cytosol | 2.4.1.- | INITIALGAPFILLING | -
glucosyltransferase II (LPS core synthesis) | UDP-glucose + galactosyl-glucosyl-inner core oligosaccharide lipid A <-> UDP + glucosyl-galactosyl-glucosyl-inner core oligosaccharide lipid A | cytosol | 2.4.1.- | INITIALGAPFILLING | -
glucosyltransferase III (LPS core synthesis) | UDP-glucose + glucosyl-galactosyl-glucosyl-inner core oligosaccharide lipid A <-> UDP + glucosyl-glucosyl-galactosyl-glucosyl-inner core oligosaccharide lipid A | cytosol | 2.4.1.- | INITIALGAPFILLING | -
heptosyltransferase IV (LPS core synthesis) | ADP-L-glycero-D-manno-heptose + glucosyl-glucosyl-galactosyl-glucosyl-inner core oligosaccharide lipid A <-> ADP + core oligosaccharide lipid A | cytosol | 2.4.1.56 | INITIALGAPFILLING | -
molybdate transport via ABC system | H2O [cytosol] + ATP [cytosol] + Molybdate [extracellular] -> ADP [cytosol] + Phosphate [cytosol] + H+ [cytosol] + Molybdate [cytosol] | several | 3.6.3.29, 3.A.1.8.- | peg.4692 and peg.4693 and peg.4694 | -
diacylglycerol kinase (n-C14:1) | ATP + 1,2-Diacyl-sn-glycerol ditetradec-7-enoyl <-> ADP + 1,2-ditetradec-7-enoyl-sn-glycerol 3-phosphate | cytosol | 2.7.1.107 | peg.1973 | -
CDP-diacylglycerol synthetase (n-C14:1) | CTP + 1,2-ditetradec-7-enoyl-sn-glycerol 3-phosphate <-> PPi + CDP-1,2-ditetradec-7-enoylglycerol | cytosol | 2.7.7.41 | peg.2901 | -
Phosphatidylserine syntase (n-C14:1) | L-Serine + CDP-1,2-ditetradec-7-enoylglycerol -> CMP + H+ + phosphatidylserine ditetradec-7-enoyl | cytosol | 2.7.8.8 | peg.1995 | -
Phosphatidylserine decarboxylase (n-C14:1) | 2 H+ + phosphatidylserine ditetradec-7-enoyl <-> CO2 + phosphatidylethanolamine ditetradec-7-enoyl | cytosol | 4.1.1.65 | peg.1994 | -
sulfoacetate transport via ABC system | H2O [cytosol] + ATP [cytosol] + Sulfoacetate [extracellular] -> ADP [cytosol] + Phosphate [cytosol] + H+ [cytosol] + Sulfoacetate [cytosol] | several | - | peg.2607 and peg.2608 | -
FMNH2-dependent monooxygenase (sulfoacetate) | O2 + FMNH2 + Sulfoacetate -> H2O + Glyoxalate + FMN + Sulfite | cytosol | - | peg.2597 | -
(S)-3-Hydroxyhexadecanoyl-CoA:NAD+ oxidoreductase | NAD + (S)-3-Hydroxyhexadecanoyl-CoA <-> NADH + H+ + 3-Oxopalmitoyl-CoA | cytosol | 1.1.1.35 | peg.4725 | -
(R,R)-Tartrate carboxy-lyase | H+ + Tartrate -> CO2 + Glycerate | cytosol | 4.1.1.73 | peg.1731 | -
(R)-Glycerate:NADP+ oxidoreductase | NADP + Glycerate <-> NADPH + H+ + Tartronate semialdehyde | cytosol | 1.1.1.60 | peg.1961 | -
Hydroxypyruvate ketol-isomerase | Hydroxypyruvate <-> Tartronate semialdehyde | cytosol | 5.3.1.22 | peg.1742 | -
sn-Glycerol ABC transport | H2O [cytosol] + ATP [cytosol] + Glycerol-3-phosphate [extracellular] -> ADP [cytosol] + Phosphate [cytosol] + H+ [cytosol] + Glycerol-3-phosphate [cytosol] | several | 3.6.3.20, 7.6.2.j | (peg.123) or (peg.4386 and peg.4387 and peg.4388) or (peg.55 and peg.56 and peg.57 and peg.58) | -
ATP:nicotinamide-nucleotide adenylyltransferase | ATP + Nicotinamide ribonucleotide <-> NAD + PPi | cytosol | 2.7.7.18 | peg.162 | -
glutathione:NADP+ oxidoreductase | NADP + 2 GSH <-> NADPH + H+ + Oxidized glutathione | cytosol | 1.8.1.7 | peg.1971 | -
(S)-Hydroxyoctanoyl-CoA:NAD+ oxidoreductase | NAD + (S)-Hydroxyoctanoyl-CoA <-> NADH + H+ + 3-Oxooctanoyl-CoA | cytosol | 1.1.1.35 | peg.4725 | -
isotetradecanoyl-Diacylglycerol kinase | ATP + 1,2-Diisotetradecanoyl-sn-glycerol <-> ADP + 1,2-diisotetradecanoyl-sn-glycerol 3-phosphate | cytosol | 2.7.1.107 | peg.1973 | -